Reactions with no subsystem in Lactobacillus pasteurii DSM 23907 = CRBIP 24.76 (part 1 of 2)
Subsystem of Lactobacillus pasteurii DSM 23907 = CRBIP 24.76 (Tjmoutinho/Lactobacillus), a genome-scale metabolic model of Lactobacillus pasteurii DSM 23907 = CRBIP 24.76. It holds 238 reactions and 182 genes.

- 24 CDPglycerol + Diglucosyl-1,2 diisohexadecanoylglycerol ⇌ 24 CMP + 24 H+ + Isohexadecanoyllipoteichoic acid (n=24), linked, unsubstituted in the cytosol. isohexadecanoyl-lipoteichoic acid synthesis (n=24), linked, unsubstituted (EC 2.7.8.12), encoded by 1423790_._3_._peg_._755.
- 24 ATP + 24 D-Alanine + Isohexadecanoyllipoteichoic acid (n=24), linked, unsubstituted → 24 PPi + 24 AMP + 48 H+ + Isohexadecanoyllipoteichoic acid (n=24), linked, D-alanine substituted in the cytosol. isohexadecanoyl-lipoteichoic acid synthesis (n=24), unlinked, D-alanine substituted, encoded by 1423790_._3_._peg_._842.
- 24 UDP-glucose + Isohexadecanoyllipoteichoic acid (n=24), linked, unsubstituted ⇌ 24 UDP + Isohexadecanoyllipoteichoic acid (n=24), linked, glucose substituted in the cytosol. isohexadecanoyl-lipoteichoic acid synthesis (n=24), linked, glucose substituted (EC 2.4.1.52), encoded by 1423790_._3_._peg_._759.
- → DNA replication in the cytosol. DNA replication, encoded by (1423790_._3_._peg_._1429 or 1423790_._3_._peg_._332) and (1423790_._3_._peg_._318 or 1423790_._3_._peg_._995) and 1423790_._3_._peg_._115 and 1423790_._3_._peg_._1250 and 1423790_._3_._peg_._1256 and 1423790_._3_._peg_._1686 and 1423790_._3_._peg_._1687 and 1423790_._3_._peg_._1690 and 1423790_._3_._peg_._1691 and 1423790_._3_._peg_._1693 and 1423790_._3_._peg_._282 and 1423790_._3_._peg_._283 and 1423790_._3_._peg_._291 and 1423790_._3_._peg_._325 and 1423790_._3_._peg_._326 and 1423790_._3_._peg_._36 and 1423790_._3_._peg_._365 and 1423790_._3_._peg_._750 and 1423790_._3_._peg_._94.
- 41.2914 ATP + 0.00793966 NAD + 0.00793966 NADP + 0.00793966 CoA + 0.00793966 FAD + 0.00793966 Pyridoxal phosphate + 0.00793966 S-Adenosyl-L-methionine + 0.261005 L-Glutamate + 0.00793966 Heme + 0.00793966 Mn2+ + 0.409331 Glycine + 0.00793966 Zn2+ + 0.267561 L-Alanine + 0.0424026 GTP + 0.323695 L-Lysine + 0.148326 L-Aspartate + 0.00793966 GSH + 0.00793966 Sulfate + 0.193398 L-Arginine + 0.0261242 CTP + 0.261005 L-Glutamine + 0.216753 L-Serine + 0.00793966 TPP + 0.00793966 Cu2+ + 0.113498 L-Methionine + 0.0282247 UTP + 0.00793966 Ca2+ + 0.0544956 L-Tryptophan + 0.176189 L-Phenylalanine + 41.257 H+ + 0.11104 L-Tyrosine + 0.056954 L-Cysteine + 0.00793966 Tetrahydrofolate + 0.00793966 Cl- + 0.34746 L-Leucine + 0.0165264 dATP + 0.00793966 Putrescine + 0.0819482 L-Histidine + 0.161028 L-Proline + 0.148326 L-Asparagine + 0.00793966 Co2+ + 0.307716 L-Valine + 0.186842 L-Threonine + 0.00793966 Calomide + 0.00793966 10-Formyltetrahydrofolate + 0.00793966 K+ + 0.00793966 Riboflavin + 0.0103502 dGTP + 0.00793966 Mg + 0.00793966 Spermidine + 0.270429 L-Isoleucine + 0.00793966 5-Methyltetrahydrofolate + 0.0103502 dCTP + 0.0165264 TTP + 0.00793966 Siroheme + 0.00180606 Bactoprenyl diphosphate + 0.00793966 Fe2+ + 0.00793966 fe3 + 0.00180606 tcam + 0.00793966 ACP + 0.00793966 2-Demethylmenaquinone 8 + 0.00793966 Menaquinone 8 + 0.00858713 phosphatidylethanolamine dioctadecanoyl + 0.00858713 Phosphatidylglycerol dioctadecanoyl + 0.00793966 Ubiquinone-8 + 0.00180606 Peptidoglycan polymer (n subunits) + 0.00180606 glycerol teichoic acid (n=45), linked, unsubstituted + 0.00180606 glycerol teichoic acid (n=45), linked, D-ala substituted + 0.00180606 glycerol teichoic acid (n=45), linked, glucose substituted + 0.00858713 Diisoheptadecanoylphosphatidylethanolamine + 0.00858713 Dianteisoheptadecanoylphosphatidylethanolamine + 0.00858713 Diisoheptadecanoylphosphatidylglycerol + 0.00858713 Dianteisoheptadecanoylphosphatidylglycerol + 0.00180606 Stearoyllipoteichoic acid (n=24), linked, unsubstituted + 0.00180606 Isoheptadecanoyllipoteichoic acid (n=24), linked, unsubstituted + 0.00180606 Anteisoheptadecanoyllipoteichoic acid (n=24), linked, unsubstituted + 0.00180606 Stearoyllipoteichoic acid (n=24), linked, glucose substituted + 0.00180606 Isoheptadecanoyllipoteichoic acid (n=24), linked, glucose substituted + 0.00180606 Anteisoheptadecanoyllipoteichoic acid (n=24), linked, glucose substituted + 0.00180606 Stearoyllipoteichoic acid (n=24), linked, N-acetyl-D-glucosamine + 0.00180606 Isoheptadecanoyllipoteichoic acid (n=24), linked, N-acetyl-D-glucosamine + 0.00180606 Anteisoheptadecanoyllipoteichoic acid (n=24), linked, N-acetyl-D-glucosamine + 0.00180606 Stearoyllipoteichoic acid (n=24), linked, D-alanine substituted + 0.00180606 Isoheptadecanoyllipoteichoic acid (n=24), linked, D-alanine substituted + 0.00180606 Anteisoheptadecanoyllipoteichoic acid (n=24), linked, D-alanine substituted + 0.00858713 Stearoylcardiolipin (B. subtilis) + 0.00858713 Isoheptadecanoylcardiolipin (B. subtilis) + 0.00858713 Anteisoheptadecanoylcardiolipin (B. subtilis) + Protein biosynthesis + DNA replication + RNA transcription → 45.354 H2O + 41.257 ADP + 41.2491 Phosphate + 0.184899 PPi + 0.00793966 Dimethylbenzimidazole + 0.00793966 Cobinamide + Biomass + 0.00793966 apo-ACP + 0.00722423 Peptidoglycan polymer (n-1 subunits) in the cytosol. GramPositiveBiomass auto biomass, no gene assigned.
- Undecaprenyl-diphospho-N-acetylmuramoyl--N-acetylglucosamine-L-ala-D-glu-meso-2-6-diaminopimeloyl-D-ala-D-ala + Peptidoglycan polymer (n-1 subunits) ⇌ Bactoprenyl diphosphate + Peptidoglycan polymer (n subunits) in the cytosol. Peptidoglycan subunit synthesis, encoded by 1423790_._3_._peg_._17 or 1423790_._3_._peg_._260.
- Prenol-45n teichoic acid + Peptidoglycan polymer (n-1 subunits) → H+ + Undecaprenylphosphate + glycerol teichoic acid (n=45), linked, unsubstituted in the cytosol. Teichoic acid (unsubstituted) export (EC 3.6.3.40), no gene assigned.
- Prenol-45n teichoic acid-glucose substituted + Peptidoglycan polymer (n-1 subunits) → H+ + Undecaprenylphosphate + glycerol teichoic acid (n=45), linked, glucose substituted in the cytosol. Teichoic acid (glucose substituted) export (EC 3.6.3.40), no gene assigned.
- Prenol-45n teichoic acid-alanine substituted + Peptidoglycan polymer (n-1 subunits) → H+ + Undecaprenylphosphate + glycerol teichoic acid (n=45), linked, D-ala substituted in the cytosol. Teichoic acid (D-alanine substituted) export (EC 3.6.3.40), no gene assigned.
- H2O + gly-asp-L ⇌ Glycine + L-Aspartate in the cytosol. aminopeptidase (EC 3.4.13.18), encoded by 1423790_._3_._peg_._563 or 1423790_._3_._peg_._82.
- H2O + Gly-Phe ⇌ Glycine + L-Phenylalanine in the cytosol. Gly-Phe aminopeptidase (EC 3.4.11.2), encoded by 1423790_._3_._peg_._563 or 1423790_._3_._peg_._82.
- H2O + L-alanylglycine ⇌ Glycine + L-Alanine in the cytosol. aminopeptidase (EC 3.4.13.18), encoded by 1423790_._3_._peg_._563 or 1423790_._3_._peg_._82.
- H2O + Gly-Tyr ⇌ Glycine + L-Tyrosine in the cytosol. Gly-Try aminopeptidase (EC 3.4.11.2), encoded by 1423790_._3_._peg_._563 or 1423790_._3_._peg_._82.
- H2O + Gly-Gln ⇌ Glycine + L-Glutamine in the cytosol. aminopeptidase (EC 3.4.13.18), encoded by 1423790_._3_._peg_._563 or 1423790_._3_._peg_._82.
- H2O + Gly-Cys ⇌ Glycine + L-Cysteine in the cytosol. Gly-Cys aminopeptidase (EC 3.4.11.2), encoded by 1423790_._3_._peg_._563 or 1423790_._3_._peg_._82.
- H2O + gly-glu-L ⇌ L-Glutamate + Glycine in the cytosol. methionyl aminopeptidase, encoded by 1423790_._3_._peg_._563 or 1423790_._3_._peg_._82.
- ATP + L-Glutamate + 10-Formyltetrahydrofolate → ADP + Phosphate + H+ + 10-Formyl-THF-L-glutamate in the cytosol. 10-Formyltetrahydrofolate:L-glutamate ligase (ADP-forming) (EC 6.3.2.12, 6.3.2.17), encoded by 1423790_._3_._peg_._412 and 1423790_._3_._peg_._412.
- H2O + ala-L-glu-L ⇌ L-Glutamate + L-Alanine in the cytosol. methionyl aminopeptidase, encoded by 1423790_._3_._peg_._563 or 1423790_._3_._peg_._82.
- 2-Oxoglutarate + 4-Hydroxy-L-glutamate ⇌ L-Glutamate + 4-Hydroxy-2-oxoglutarate in the cytosol. 4-Hydroxy-L-glutamate:2-oxoglutarate aminotransferase (EC 2.6.1.23), encoded by 1423790_._3_._peg_._219 or 1423790_._3_._peg_._451.
- ATP + L-Glutamate + H+ ⇌ ADP + L-Glutamyl 1-phosphate in the cytosol. ATP:L-glutamate 1-phosphotransferase (EC 2.7.2.13), encoded by 1423790_._3_._peg_._492.
- H2O + ala-L-Thr-L ⇌ L-Alanine + L-Threonine in the cytosol. methionyl aminopeptidase, encoded by 1423790_._3_._peg_._563 or 1423790_._3_._peg_._82.
- H2O + Ala-Gln ⇌ L-Alanine + L-Glutamine in the cytosol. aminopeptidase (EC 3.4.13.18), encoded by 1423790_._3_._peg_._563 or 1423790_._3_._peg_._82.
- H2O + ala-L-asp-L ⇌ L-Alanine + L-Aspartate in the cytosol. aminopeptidase (EC 3.4.13.18), encoded by 1423790_._3_._peg_._563 or 1423790_._3_._peg_._82.
- H2O + Ala-His ⇌ L-Alanine + L-Histidine in the cytosol. aminopeptidase (EC 3.4.13.18), encoded by 1423790_._3_._peg_._563 or 1423790_._3_._peg_._82.
- H2O + H+ + met-L-ala-L ⇌ L-Alanine + L-Methionine in the cytosol. methionyl aminopeptidase, encoded by 1423790_._3_._peg_._563 or 1423790_._3_._peg_._82.
- H2O + Gly-Met ⇌ Glycine + L-Methionine in the cytosol. aminopeptidase (EC 3.4.13.18), encoded by 1423790_._3_._peg_._563 or 1423790_._3_._peg_._82.
- H2O + Gly-Leu ⇌ Glycine + L-Leucine in the cytosol. Gly-Leu aminopeptidase (EC 3.4.11.2), encoded by 1423790_._3_._peg_._563 or 1423790_._3_._peg_._82.
- H2O + Glycodeoxycholate ⇌ Glycine + Deoxycholate in the cytosol. Glycodeoxycholate amidohydrolase (EC 3.5.1.24), encoded by 1423790_._3_._peg_._751 or 1423790_._3_._peg_._823.
- H2O + gly-asn-L ⇌ Glycine + L-Asparagine in the cytosol. methionyl aminopeptidase, encoded by 1423790_._3_._peg_._563 or 1423790_._3_._peg_._82.
- H2O + Taurodeoxycholate ⇌ Taurine + Deoxycholate in the cytosol. Taurodeoxycholate amidohydrolase (EC 3.5.1.24), encoded by 1423790_._3_._peg_._751 or 1423790_._3_._peg_._823.
- ATP + L-Tyrosine + L-Cysteine + 1-deoxy-D-xylulose5-phosphate → H2O + CO2 + PPi + AMP + L-Alanine + 2 H+ + 4-Methyl-5--2-phosphoethyl-thiazole + 4-Hydroxy-benzylalcohol in the cytosol. thiazole phosphate synthesis, encoded by 1423790_._3_._peg_._385.
- ATP + Guanidinoethyl methyl phosphate ⇌ ADP + H+ + N'-Phosphoguanidinoethyl methyl phosphate in the cytosol. ATP:guanidinoethyyl-methyl-phosphate phosphotransferase (EC 2.7.3.7), encoded by 1423790_._3_._peg_._977.
- ATP + H+ + ribose-5-phosphate ⇌ ADP + Ribose 1,5-bisphosphate in the cytosol. ATP:D-ribose-5-phosphate 1-phosphotransferase (EC 2.7.1.18), encoded by 1423790_._3_._peg_._439.
- CTP + 1,2-diisohexadecanoyl-sn-glycerol 3-phosphate ⇌ PPi + H+ + CDP-1,2-diisohexadecanoylglycerol in the cytosol. isohexadecanoyl-phosphatidate cytidylyltransferase (EC 2.7.7.41), encoded by 1423790_._3_._peg_._141.
- Glycerol-3-phosphate + CDP-1,2-diisohexadecanoylglycerol ⇌ CMP + Diisohexadecanoylphosphatidylglycerophosphate in the cytosol. isohexadecanoyl-CDPdiacylglycerol:sn-glycerol-3-phosphate 3-phosphatidyltransferase (EC 2.7.8.5), encoded by 1423790_._3_._peg_._525.
- CMP-N-acetylneuraminate + GT1a ⇌ CMP + H+ + GQ1 in the cytosol. rxn03463 (EC 2.4.99.8), encoded by 1423790_._3_._peg_._89.
- H2O + LACT ⇌ D-Glucose + Galactose in the cytosol. Lactose galactohydrolase (EC 3.2.1.108, 3.2.1.23), encoded by 1423790_._3_._peg_._1585 or 1423790_._3_._peg_._1588 or 1423790_._3_._peg_._1584 or 1423790_._3_._peg_._1588.
- H2O + Maltopentaose ⇌ D-Glucose + Maltotetraose in the cytosol. Maltodextrin glucosidase (maltopentaose), encoded by 1423790_._3_._peg_._1324.
- 2 H+ + 2 Glucose-1-phosphate ⇌ D-Glucose + D-glucose-1,6-biphosphate in the cytosol. D-Glucose-1-phosphate:D-glucose-1-phosphate 6-phosphotransferase (EC 2.7.1.41), encoded by 1423790_._3_._peg_._1556.
- H2O + Maltohexaose ⇌ D-Glucose + Maltopentaose in the cytosol. Maltodextrin glucosidase (maltohexaose), encoded by 1423790_._3_._peg_._1324.
- H2O + Maltotetraose ⇌ D-Glucose + Amylotriose in the cytosol. Maltodextrin glucosidase (maltotetraose), encoded by 1423790_._3_._peg_._1324.
- D-Glucose ⇌ D-Fructose in the cytosol. D-glucose aldose-ketose-isomerase (EC 5.3.1.5), encoded by 1423790_._3_._peg_._444.
- ATP + D-Fructose ⇌ ADP + H+ + D-fructose-6-phosphate in the cytosol. ATP:D-fructose 6-phosphotransferase (EC 2.7.1.1, 2.7.1.4), encoded by 1423790_._3_._peg_._1699.
- ITP + D-fructose-6-phosphate ⇌ H+ + IDP + D-fructose-1,6-bisphosphate in the cytosol. ITP:D-fructose-6-phosphate 1-phosphotransferase (EC 2.7.1.11), encoded by 1423790_._3_._peg_._827 or 1423790_._3_._peg_._828.
- UTP + D-fructose-6-phosphate ⇌ UDP + H+ + D-fructose-1,6-bisphosphate in the cytosol. UTP:D-fructose-6-phosphate 1-phosphotransferase (EC 2.7.1.11), encoded by 1423790_._3_._peg_._827 or 1423790_._3_._peg_._828.
- ADP + D-fructose-6-phosphate ⇌ AMP + 2 H+ + D-fructose-1,6-bisphosphate in the cytosol. ADP:D-fructose-6-phosphate 1-phosphotransferase (EC 2.7.1.146), encoded by 1423790_._3_._peg_._1063 or 1423790_._3_._peg_._585.
- CTP + D-fructose-6-phosphate ⇌ H+ + CDP + D-fructose-1,6-bisphosphate in the cytosol. CTP:D-fructose-6-phosphate 1-phosphotransferase (EC 2.7.1.11), encoded by 1423790_._3_._peg_._827 or 1423790_._3_._peg_._828.
- NAD + D-mannitol-1-phosphate ⇌ NADH + H+ + D-fructose-6-phosphate in the cytosol. D-Mannitol-1-phosphate:NAD+ 5-oxidoreductase (EC 1.1.1.17), encoded by 1423790_._3_._peg_._471 or 1423790_._3_._peg_._471.
- D-mannose-6-phosphate ⇌ D-fructose-6-phosphate in the cytosol. D-mannose-6-phosphate aldose-ketose-isomerase (EC 5.3.1.8), encoded by 1423790_._3_._peg_._450.
- D-glucose-6-phosphate ⇌ D-fructose-6-phosphate in the cytosol. D-glucose-6-phosphate aldose-ketose-isomerase (EC 5.3.1.9), encoded by 1423790_._3_._peg_._444.
- H2O + Maltoheptaose ⇌ D-Glucose + Maltohexaose in the cytosol. Maltodextrin glucosidase (maltoheptaose), encoded by 1423790_._3_._peg_._1324.
- H2O + GA1 ⇌ Galactose + GA2 in the cytosol. Gal-beta1->3GalNAc-beta1->4Gal-beta1->4Glc-beta1->1'Cer galactohydrolase (EC 3.2.1.23), encoded by 1423790_._3_._peg_._1588.
- ATP + Nucleoside phosphate ⇌ ADP + NDP in the cytosol. ATP:nucleoside-phosphate phosphotransferase (EC 2.7.4.4), encoded by 1423790_._3_._peg_._92.
- CTP + 1,2-ditetradec-7-enoyl-sn-glycerol 3-phosphate ⇌ PPi + H+ + CDP-1,2-ditetradec-7-enoylglycerol in the cytosol. CDP-diacylglycerol synthetase (n-C14:1) (EC 2.7.7.41), encoded by 1423790_._3_._peg_._141.
- Glycerol-3-phosphate + CDP-1,2-ditetradec-7-enoylglycerol ⇌ CMP + Phosphatidylglycerophosphate ditetradec-7-enoyl in the cytosol. Phosphatidylglycerol synthase (n-C14:1) (EC 2.7.8.5), encoded by 1423790_._3_._peg_._525.
- H2O + Glycerophosphoglycerol ⇌ H+ + Glycerol-3-phosphate + Glycerol in the cytosol. Glycerophosphodiester phosphodiesterase (Glycerophosphoglycerol) (EC 3.1.4.46), encoded by 1423790_._3_._peg_._1294 or 1423790_._3_._peg_._1595.
- Glycerol-3-phosphate + CDP-1,2-diisopentadecanoylglycerol ⇌ CMP + Diisopentadecanoylphosphatidylglycerophosphate in the cytosol. isopentadecanoyl-CDPdiacylglycerol:sn-glycerol-3-phosphate 3-phosphatidyltransferase (EC 2.7.8.5), encoded by 1423790_._3_._peg_._525.
- Glycerol-3-phosphate + CDP-1,2-dianteisopentadecanoylglycerol ⇌ CMP + Dianteisopentadecanoylphosphatidylglycerophosphate in the cytosol. anteisopentadecanoyl-CDPdiacylglycerol:sn-glycerol-3-phosphate 3-phosphatidyltransferase (EC 2.7.8.5), encoded by 1423790_._3_._peg_._525.
- Glycerol-3-phosphate + CDP-1,2-dihexadecanoylglycerol ⇌ CMP + Phosphatidylglycerophosphate dihexadecanoyl in the cytosol. Phosphatidylglycerol synthase (n-C16:0) (EC 2.7.8.5), encoded by 1423790_._3_._peg_._525.
- Glycerol-3-phosphate + CDP-1,2-dioctadec-11-enoylglycerol ⇌ CMP + Phosphatidylglycerophosphate dioctadec-11-enoyl in the cytosol. Phosphatidylglycerol synthase (n-C18:1) (EC 2.7.8.5), encoded by 1423790_._3_._peg_._525.
- Glycerol-3-phosphate + CDP-1,2-dioctadecanoylglycerol ⇌ CMP + Phosphatidylglycerophosphate dioctadecanoyl in the cytosol. Phosphatidylglycerol synthase (n-C18:0) (EC 2.7.8.5), encoded by 1423790_._3_._peg_._525.
- Glycerol-3-phosphate + CDP-1,2-dianteisoheptadecanoylglycerol ⇌ CMP + Dianteisoheptadecanoylphosphatidylglycerophosphate in the cytosol. anteisoheptadecanoyl-CDPdiacylglycerol:sn-glycerol-3-phosphate 3-phosphatidyltransferase (EC 2.7.8.5), encoded by 1423790_._3_._peg_._525.
- H2O + Dianteisoheptadecanoylphosphatidylglycerophosphate → Phosphate + H+ + Dianteisoheptadecanoylphosphatidylglycerol in the cytosol. anteisoheptadecanoyl-Phosphatidylglycerophosphate phosphohydrolase (EC 3.1.3.27), no gene assigned.
- 2 Dianteisoheptadecanoylphosphatidylglycerol → Glycerol + Anteisoheptadecanoylcardiolipin (B. subtilis) in the cytosol. anteisoheptadecanoyl-cardiolipin synthase, no gene assigned.
- Glycerol-3-phosphate + CDP-1,2-ditetradecanoylglycerol ⇌ CMP + Phosphatidylglycerophosphate ditetradecanoyl in the cytosol. Phosphatidylglycerol synthase (n-C14:0) (EC 2.7.8.5), encoded by 1423790_._3_._peg_._525.
- Glycerol-3-phosphate + CDP-1,2-diisoheptadecanoylglycerol ⇌ CMP + Diisoheptadecanoylphosphatidylglycerophosphate in the cytosol. isoheptadecanoyl-CDPdiacylglycerol:sn-glycerol-3-phosphate 3-phosphatidyltransferase (EC 2.7.8.5), encoded by 1423790_._3_._peg_._525.
- H2O + Diisoheptadecanoylphosphatidylglycerophosphate → Phosphate + H+ + Diisoheptadecanoylphosphatidylglycerol in the cytosol. isoheptadecanoyl-Phosphatidylglycerophosphate phosphohydrolase (EC 3.1.3.27), no gene assigned.
- 2 Diisoheptadecanoylphosphatidylglycerol → Glycerol + Isoheptadecanoylcardiolipin (B. subtilis) in the cytosol. isoheptadecanoyl-cardiolipin synthase, no gene assigned.
- Glycerol-3-phosphate + CDP-1,2-diisotetradecanoylglycerol ⇌ CMP + Diisotetradecanoylphosphatidylglycerophosphate in the cytosol. isotetradecanoyl-CDPdiacylglycerol:sn-glycerol-3-phosphate 3-phosphatidyltransferase (EC 2.7.8.5), encoded by 1423790_._3_._peg_._525.
- Glycerol-3-phosphate + CDP-1,2-didodecanoylglycerol ⇌ CMP + Phosphatidylglycerophosphate didodecanoyl in the cytosol. Phosphatidylglycerol synthase (n-C12:0) (EC 2.7.8.5), encoded by 1423790_._3_._peg_._525.
- Glycerol-3-phosphate + CDP-1,2-dihexadec-9-enoylglycerol ⇌ CMP + Phosphatidylglycerophosphate dihexadec-9-enoyl in the cytosol. Phosphatidylglycerol synthase (n-C16:1) (EC 2.7.8.5), encoded by 1423790_._3_._peg_._525.
- 2 H+ + Glycerol-3-phosphate + ocdca → H2O + 2-octadecanoyl-sn-glycerol 3-phosphate in the cytosol. Lysophospholipase L2 (2-acylglycerophosphotidate, n-C18:0) (EC 3.1.1.5), no gene assigned.
- H+ + ocdca + 2-octadecanoyl-sn-glycerol 3-phosphate → H2O + 1,2-dioctadecanoyl-sn-glycerol 3-phosphate in the cytosol. Phospholipase A1 (phosphatidate, n-C18:0) (periplasm) (EC 3.1.1.32), no gene assigned.
- CTP + 1,2-dioctadecanoyl-sn-glycerol 3-phosphate ⇌ PPi + H+ + CDP-1,2-dioctadecanoylglycerol in the cytosol. CDP-diacylglycerol synthetase (n-C18:0) (EC 2.7.7.41), encoded by 1423790_._3_._peg_._141.
- ADP + 1,2-dioctadecanoyl-sn-glycerol 3-phosphate → ATP + 1,2-Diacyl-sn-glycerol dioctadecanoyl in the cytosol. diacylglycerol kinase (n-C18:0) (EC 2.7.1.107), no gene assigned.
- UDP-glucose + 1,2-Diacyl-sn-glycerol dioctadecanoyl → UDP + Monoglucosyl-1,2 distearoylglycerol in the cytosol. stearoyl-UDP-glucosyltransferase (monoglucosyl), no gene assigned.
- UDP-glucose + Monoglucosyl-1,2 distearoylglycerol → UDP + Diglucosyl-1,2 distearoylglycerol in the cytosol. stearoyl-UDP-glucosyltransferase (diglucosyl), no gene assigned.
- 24 CDPglycerol + Diglucosyl-1,2 distearoylglycerol ⇌ 24 CMP + 24 H+ + Stearoyllipoteichoic acid (n=24), linked, unsubstituted in the cytosol. stearoyl-lipoteichoic acid synthesis (n=24), linked, unsubstituted (EC 2.7.8.12), encoded by 1423790_._3_._peg_._755.
- 24 UDP-glucose + Stearoyllipoteichoic acid (n=24), linked, unsubstituted ⇌ 24 UDP + Stearoyllipoteichoic acid (n=24), linked, glucose substituted in the cytosol. stearoyl-lipoteichoic acid synthesis (n=24), linked, glucose substituted (EC 2.4.1.52), encoded by 1423790_._3_._peg_._759.
- 24 ATP + 24 D-Alanine + Stearoyllipoteichoic acid (n=24), linked, unsubstituted → 24 PPi + 24 AMP + 48 H+ + Stearoyllipoteichoic acid (n=24), linked, D-alanine substituted in the cytosol. stearoyl-lipoteichoic acid synthesis (n=24), unlinked, D-alanine substituted, encoded by 1423790_._3_._peg_._842.
- 24 UDP-N-acetylglucosamine + Stearoyllipoteichoic acid (n=24), linked, unsubstituted → 24 UDP + Stearoyllipoteichoic acid (n=24), linked, N-acetyl-D-glucosamine in the cytosol. stearoyl-lipoteichoic acid synthesis (n=24), linked, N-acetylglucosamine substituted (EC 2.7.8.-), no gene assigned.
- Glycerol-3-phosphate + fa12coa → CoA + 1-anteisoheptadecanoyl-sn-glycerol 3-phosphate in the cytosol. anteisoheptadecanoyl-glycerol-3-phosphate O-acyltransferase (EC 2.3.1.15), no gene assigned.
- fa12coa + 1-anteisoheptadecanoyl-sn-glycerol 3-phosphate → CoA + H+ + 1,2-dianteisoheptadecanoyl-sn-glycerol 3-phosphate in the cytosol. anteisoheptadecanoyl-1-acylglycerol-3-phosphate O-acyltransferase (EC 2.3.1.51), no gene assigned.
- CTP + 1,2-dianteisoheptadecanoyl-sn-glycerol 3-phosphate ⇌ PPi + H+ + CDP-1,2-dianteisoheptadecanoylglycerol in the cytosol. anteisoheptadecanoyl-phosphatidate cytidylyltransferase (EC 2.7.7.41), encoded by 1423790_._3_._peg_._141.
- L-Serine + CDP-1,2-dianteisoheptadecanoylglycerol → CMP + 2 H+ + Dianteisoheptadecanoylphosphatidylserine in the cytosol. anteisoheptadecanoyl-CDPdiacylglycerol-serine O-phosphatidyltransferase (EC 2.7.8.8), no gene assigned.
- 2 H+ + Dianteisoheptadecanoylphosphatidylserine → CO2 + Dianteisoheptadecanoylphosphatidylethanolamine in the cytosol. anteisoheptadecanoyl-phosphatidylserine decarboxylase (EC 4.1.1.65), no gene assigned.
- ADP + 1,2-dianteisoheptadecanoyl-sn-glycerol 3-phosphate → ATP + 1,2-Dianteisoheptadecanoyl-sn-glycerol in the cytosol. anteisoheptadecanoyl-Diacylglycerol kinase (EC 2.7.1.107), no gene assigned.
- UDP-glucose + 1,2-Dianteisoheptadecanoyl-sn-glycerol → UDP + Monoglucosyl-1,2 dianteisoheptadecanoylglycerol in the cytosol. anteisoheptadecanoyl-UDP-glucosyltransferase (monoglucosyl), no gene assigned.
- UDP-glucose + Monoglucosyl-1,2 dianteisoheptadecanoylglycerol → UDP + Diglucosyl-1,2 dianteisoheptadecanoylglycerol in the cytosol. anteisoheptadecanoyl-UDP-glucosyltransferase (diglucosyl), no gene assigned.
- 24 CDPglycerol + Diglucosyl-1,2 dianteisoheptadecanoylglycerol ⇌ 24 CMP + 24 H+ + Anteisoheptadecanoyllipoteichoic acid (n=24), linked, unsubstituted in the cytosol. anteisoheptadecanoyl-lipoteichoic acid synthesis (n=24), linked, unsubstituted (EC 2.7.8.12), encoded by 1423790_._3_._peg_._755.
- 24 UDP-glucose + Anteisoheptadecanoyllipoteichoic acid (n=24), linked, unsubstituted ⇌ 24 UDP + Anteisoheptadecanoyllipoteichoic acid (n=24), linked, glucose substituted in the cytosol. anteisoheptadecanoyl-lipoteichoic acid synthesis (n=24), linked, glucose substituted (EC 2.4.1.52), encoded by 1423790_._3_._peg_._759.
- 24 ATP + 24 D-Alanine + Anteisoheptadecanoyllipoteichoic acid (n=24), linked, unsubstituted → 24 PPi + 24 AMP + 48 H+ + Anteisoheptadecanoyllipoteichoic acid (n=24), linked, D-alanine substituted in the cytosol. anteisoheptadecanoyl-lipoteichoic acid synthesis (n=24), unlinked, D-alanine substituted, encoded by 1423790_._3_._peg_._842.
- 24 UDP-N-acetylglucosamine + Anteisoheptadecanoyllipoteichoic acid (n=24), linked, unsubstituted → 24 UDP + Anteisoheptadecanoyllipoteichoic acid (n=24), linked, N-acetyl-D-glucosamine in the cytosol. anteisoheptadecanoyl-lipoteichoic acid synthesis (n=24), linked, N-acetylglucosamine substituted (EC 2.7.8.-), no gene assigned.
- Glycerol-3-phosphate + fa11coa → CoA + 1-isoheptadecanoyl-sn-glycerol 3-phosphate in the cytosol. isoheptadecanoyl-glycerol-3-phosphate O-acyltransferase (EC 2.3.1.15), no gene assigned.
- fa11coa + 1-isoheptadecanoyl-sn-glycerol 3-phosphate → CoA + H+ + 1,2-diisoheptadecanoyl-sn-glycerol 3-phosphate in the cytosol. isoheptadecanoyl-1-acylglycerol-3-phosphate O-acyltransferase (EC 2.3.1.51), no gene assigned.
- CTP + 1,2-diisoheptadecanoyl-sn-glycerol 3-phosphate ⇌ PPi + H+ + CDP-1,2-diisoheptadecanoylglycerol in the cytosol. isoheptadecanoyl-phosphatidate cytidylyltransferase (EC 2.7.7.41), encoded by 1423790_._3_._peg_._141.
- L-Serine + CDP-1,2-diisoheptadecanoylglycerol → CMP + 2 H+ + Diisoheptadecanoylphosphatidylserine in the cytosol. isoheptadecanoyl-CDPdiacylglycerol-serine O-phosphatidyltransferase (EC 2.7.8.8), no gene assigned.
- 2 H+ + Diisoheptadecanoylphosphatidylserine → CO2 + Diisoheptadecanoylphosphatidylethanolamine in the cytosol. isoheptadecanoyl-phosphatidylserine decarboxylase (EC 4.1.1.65), no gene assigned.
- ADP + 1,2-diisoheptadecanoyl-sn-glycerol 3-phosphate → ATP + 1,2-Diisoheptadecanoyl-sn-glycerol in the cytosol. isoheptadecanoyl-Diacylglycerol kinase (EC 2.7.1.107), no gene assigned.
- UDP-glucose + 1,2-Diisoheptadecanoyl-sn-glycerol → UDP + Monoglucosyl-1,2 diisoheptadecanoylglycerol in the cytosol. isoheptadecanoyl-UDP-glucosyltransferase (monoglucosyl), no gene assigned.
- UDP-glucose + Monoglucosyl-1,2 diisoheptadecanoylglycerol → UDP + Diglucosyl-1,2 diisoheptadecanoylglycerol in the cytosol. isoheptadecanoyl-UDP-glucosyltransferase (diglucosyl), no gene assigned.
- 24 CDPglycerol + Diglucosyl-1,2 diisoheptadecanoylglycerol ⇌ 24 CMP + 24 H+ + Isoheptadecanoyllipoteichoic acid (n=24), linked, unsubstituted in the cytosol. isoheptadecanoyl-lipoteichoic acid synthesis (n=24), linked, unsubstituted (EC 2.7.8.12), encoded by 1423790_._3_._peg_._755.
- 24 UDP-glucose + Isoheptadecanoyllipoteichoic acid (n=24), linked, unsubstituted ⇌ 24 UDP + Isoheptadecanoyllipoteichoic acid (n=24), linked, glucose substituted in the cytosol. isoheptadecanoyl-lipoteichoic acid synthesis (n=24), linked, glucose substituted (EC 2.4.1.52), encoded by 1423790_._3_._peg_._759.
- 24 ATP + 24 D-Alanine + Isoheptadecanoyllipoteichoic acid (n=24), linked, unsubstituted → 24 PPi + 24 AMP + 48 H+ + Isoheptadecanoyllipoteichoic acid (n=24), linked, D-alanine substituted in the cytosol. isoheptadecanoyl-lipoteichoic acid synthesis (n=24), unlinked, D-alanine substituted, encoded by 1423790_._3_._peg_._842.
- 24 UDP-N-acetylglucosamine + Isoheptadecanoyllipoteichoic acid (n=24), linked, unsubstituted → 24 UDP + Isoheptadecanoyllipoteichoic acid (n=24), linked, N-acetyl-D-glucosamine in the cytosol. isoheptadecanoyl-lipoteichoic acid synthesis (n=24), linked, N-acetylglucosamine substituted (EC 2.7.8.-), no gene assigned.
- NADH + H+ + Menaquinone 8 → NAD + Menaquinol 8 in the cytosol. NADH dehydrogenase (menaquinone-8 & 0 protons) (EC 1.6.5.3), encoded by 1423790_._3_._peg_._1046 or 1423790_._3_._peg_._1396.
- NADH + H+ + 2-Demethylmenaquinone 8 ⇌ NAD + 2-Demethylmenaquinol 8 in the cytosol. quinone reductase (EC 1.6.5.2, 1.6.5.3), encoded by 1423790_._3_._peg_._1046 or 1423790_._3_._peg_._1396.
- CMP-N-acetylneuraminate + GD1a ⇌ CMP + H+ + GT1b in the cytosol. rxn03185 (EC 2.4.99.8), encoded by 1423790_._3_._peg_._89.
- ATP + Volemulose ⇌ ADP + Sedoheptulose 1-phosphate in the cytosol. ATP:sedoheptulose 1-phosphotransferase (EC 2.7.1.3), encoded by 1423790_._3_._peg_._1421.
- NADH + 2 H+ + Riboflavin ⇌ NAD + Reduced riboflavin in the cytosol. reduced-riboflavin:NAD+ oxidoreductase (EC 1.5.1.30, 1.5.1.41), encoded by 1423790_._3_._peg_._86.
- NAD + TTP ⇌ NADP + H+ + dTDP in the cytosol. NAD kinase (dTTP) (EC 2.7.1.23), encoded by 1423790_._3_._peg_._540.
- H2O + gly-pro-L → Glycine + L-Proline in the cytosol. methionyl aminopeptidase, encoded by 1423790_._3_._peg_._563 or 1423790_._3_._peg_._82.
- CTP + 1,2-diisotetradecanoyl-sn-glycerol 3-phosphate ⇌ PPi + H+ + CDP-1,2-diisotetradecanoylglycerol in the cytosol. isotetradecanoyl-phosphatidate cytidylyltransferase (EC 2.7.7.41), encoded by 1423790_._3_._peg_._141.
- L-Lactate + Ubiquinone-8 → Pyruvate + Ubiquinol-8 in the cytosol. lactate oxidation (EC 1.1.2.3), encoded by 1423790_._3_._peg_._951.
- H2O + H+ + Biuret ⇌ CO2 + NH3 + Urea in the cytosol. Biuret amidohydrolase (EC 3.5.1.84), encoded by 1423790_._3_._peg_._1721 or 1423790_._3_._peg_._374.
- ATP + NH3 + Undecaprenyl-diphospho-N-acetylmuramoyl-(N-acetylglucosamine)-L-alanyl-D-glutamyl-L-lysyl-D-alanyl-D-alanine → ADP + Phosphate + H+ + Undecaprenyl-diphospho-N-acetylmuramoyl-(N-acetylglucosamine)-L-alanyl-D-glutaminyl-L-lysyl-D-alanyl-D-alanine in the cytosol. Undecaprenyl-diphospho-N-acetylmuramoyl-(N-acetylglucosamine)- (EC 6.3.1.2), encoded by 1423790_._3_._peg_._68.
- H+ + dATP + GMP ⇌ GDP + dADP in the cytosol. guanylate kinase (GMP:dATP), encoded by 1423790_._3_._peg_._92.